Phenylpropanoid biosynthesis in an organism or community that the file does not name
Subsystem of FNEB7-bin-4 (celawson87/reverseEcology), a genome-scale metabolic model of an organism or community that the file does not name. It holds 4 reactions and 1 gene.
The model file names no subsystems; reactions are grouped by the subsystem or pathway that their identifiers have in BiGG, VMH, KEGG or MetaCyc, so a group may be only a fragment of its pathway.

1. sinapoyl aldehyde:NAD oxidoreductase, EC 1.2.1.68
   H2O + NAD + Sinapaldehyde ⇌ NADH + 2 H+ + Sinapate  (cytosol)
   Genes: FNEB7-bin-4_CDS_5054

2. sinapoyl aldehyde:NADP oxidoreductase, EC 1.2.1.68
   H2O + NADP + Sinapaldehyde ⇌ NADPH + 2 H+ + Sinapate  (cytosol)
   Genes: FNEB7-bin-4_CDS_5054

3. Coniferyl aldehyde:NAD oxidoreductase, EC 1.2.1.68
   H2O + NAD + Ferulaldehyde ⇌ NADH + 2 H+ + Ferulate  (cytosol)
   Genes: FNEB7-bin-4_CDS_5054

4. Coniferyl aldehyde:NADP oxidoreductase, EC 1.2.1.68
   H2O + NADP + Ferulaldehyde ⇌ NADPH + 2 H+ + Ferulate  (cytosol)
   Genes: FNEB7-bin-4_CDS_5054